iPfal17 (maureencarey/paradigm): Cofactors PorphyrinMetabolism
Organism: an organism or community that the file does not name
16 reactions and 9 genes.

reaction | equation | compartment | EC | gene rule | PMID
ALAS_mt: 5-aminolevulinate synthase | Glycine + H + Succinyl_CoA => 5 Amino 4 oxopentanoate + CO2 + Coenzyme_A | mitochondria | 2.3.1.37 | PFL2210w | -
5aop_t | 5 Amino 4 oxopentanoate [mitochondria] <=> 5 Amino 4 oxopentanoate [apicoplast] | several | - | - | -
PPBNGS[ap]: porphobilinogen synthase | 2 5 Amino 4 oxopentanoate => 2 H2O + H + Porphobilinogen | apicoplast | 4.2.1.24 | PF14_0381 | -
HMBS[ap]: hydroxymethylbilane synthase | H2O + 4 Porphobilinogen => Hydroxymethylbilane + 4 Ammonium | apicoplast | 2.5.1.61 | PFL0480w | -
UPP3S[ap]: uroporphyrinogen-III synthase | Hydroxymethylbilane => H2O + Uroporphyrinogen_III | apicoplast | 4.2.1.75 | - | -
UPPDC1[ap]: Uroporphyrinogen decarboxylase | 4 H + Uroporphyrinogen_III => 4 CO2 + Coproporphyrinogen_III | apicoplast | 4.1.1.37 | PFF0360w | -
CPPPGO[ap]: coproporphyrinogen oxidase | Coproporphyrinogen_III + 2 H + O2 => 2 CO2 + 2 H2O + Protoporphyrinogen_IX | apicoplast | 1.3.3.3 | PF11_0436 | -
CPPPGO: coproporphyrinogen oxidase | Coproporphyrinogen_III + 2 H + O2 => 2 CO2 + 2 H2O + Protoporphyrinogen_IX | cytoplasm | 1.3.3.3 | PF11_0436 | -
PPPGO: protoporphyrinogen oxidase | 1.5 O2 + Protoporphyrinogen_IX => 3 H2O + Protoporphyrin | cytoplasm | 1.3.3.4 | PF10_0275 | -
FCLT: ferrochelatase | Fe2 + Protoporphyrin => 2 H + Protoheme | cytoplasm | 4.99.1.1 | MAL13P1_326 | -
PPPGO3: protoporphyrinogen oxidase | 3 Fumarate + Protoporphyrinogen_IX => Protoporphyrin + 3 Succinate | cytoplasm | 1.3.3.4 | PF10_0275 | -
CPPPGO_mt: coproporphyrinogen oxidase | Coproporphyrinogen_III + 2 H + O2 => 2 CO2 + 2 H2O + Protoporphyrinogen_IX | mitochondria | 1.3.3.3 | PF11_0436 | -
PPPGO_mt: protoporphyrinogen oxidase | 1.5 O2 + Protoporphyrinogen_IX => 3 H2O + Protoporphyrin | mitochondria | 1.3.3.4 | PF10_0275 | -
PPPGO3_mt: protoporphyrinogen oxidase | 3 Fumarate + Protoporphyrinogen_IX => Protoporphyrin + 3 Succinate | mitochondria | 1.3.3.4 | PF10_0275 | -
FCLT[ap]: ferrochelatase | Fe2 + Protoporphyrin => 2 H + Protoheme | apicoplast | 4.99.1.1 | MAL13P1_326 | -
GUACYC: guanylate cyclase | GTP => 3 5 Cyclic GMP + Diphosphate | cytoplasm | 4.6.1.2 | (MAL13P1_301) or (PF11_0395) | -

Genes: PFL2210w, PF11_0436, MAL13P1_326, PFL0480w, PF14_0381, PF10_0275, PFF0360w, MAL13P1_301, PF11_0395